Biosynthesis of secondary metabolites - Mariniflexile rhizosphaerae (part 1 of 2)
KEGG pathway marf01110
Organism: Mariniflexile rhizosphaerae (Prokaryotes > Bacteria > Bacteroidota > Mariniflexile)
Projected from a reference pathway through KEGG orthologs, so not all of it need apply to this organism.
Class: Pathway map

[Valine/isoleucine biosynthesis, pyruvate => valine / 2-oxobutanoate => isoleucine (module M00019, complete in this genome)]
1. Pyruvate <=> (S)-2-Acetolactate. (S)-2-Acetolactate + CO2 <=> 2 Pyruvate (R00226, EC 2.2.1.6). Catalysed by acetolactate synthase I/II/III large subunit: CJ739_2097; acetolactate synthase I/III small subunit: CJ739_2098.
2. (S)-2-Acetolactate <=> 3-Hydroxy-3-methyl-2-oxobutanoic acid (R05071, EC 1.1.1.86). Catalysed by ketol-acid reductoisomerase: CJ739_2099.
3. 3-Hydroxy-3-methyl-2-oxobutanoic acid <=> (R)-2,3-Dihydroxy-3-methylbutanoate. (R)-2,3-Dihydroxy-3-methylbutanoate + NADP+ <=> 3-Hydroxy-3-methyl-2-oxobutanoic acid + NADPH + H+ (R04440, EC 1.1.1.86). Catalysed by ketol-acid reductoisomerase: CJ739_2099.
Alternative to steps 2-3: (S)-2-Acetolactate => (R)-2,3-Dihydroxy-3-methylbutanoate. (R)-2,3-Dihydroxy-3-methylbutanoate + NADP+ <=> (S)-2-Acetolactate + NADPH + H+ (R04439, EC 1.1.1.86). Catalysed by ketol-acid reductoisomerase: CJ739_2099.
4. (R)-2,3-Dihydroxy-3-methylbutanoate <=> 3-Methyl-2-oxobutanoic acid. (R)-2,3-Dihydroxy-3-methylbutanoate <=> 3-Methyl-2-oxobutanoic acid + H2O (R04441, EC 4.2.1.9). Catalysed by dihydroxy-acid dehydratase: CJ739_2096.
5. 3-Methyl-2-oxobutanoic acid <=> L-Valine. L-Valine + 2-Oxoglutarate <=> 3-Methyl-2-oxobutanoic acid + L-Glutamate (R01214, EC 2.6.1.42). Catalysed by branched-chain amino acid aminotransferase: CJ739_2797, CJ739_3923.
6. New starting compound: 2-Oxobutanoate <=> (S)-2-Aceto-2-hydroxybutanoate. Pyruvate + 2-Oxobutanoate <=> (S)-2-Aceto-2-hydroxybutanoate + CO2 (R08648, EC 2.2.1.6). Catalysed by acetolactate synthase I/II/III large subunit: CJ739_2097; acetolactate synthase I/III small subunit: CJ739_2098.
7. (S)-2-Aceto-2-hydroxybutanoate <=> (R)-3-Hydroxy-3-methyl-2-oxopentanoate (R05069, EC 1.1.1.86). Catalysed by ketol-acid reductoisomerase: CJ739_2099.
8. (R)-3-Hydroxy-3-methyl-2-oxopentanoate <=> (R)-2,3-Dihydroxy-3-methylpentanoate. (R)-2,3-Dihydroxy-3-methylpentanoate + NADP+ <=> (R)-3-Hydroxy-3-methyl-2-oxopentanoate + NADPH + H+ (R05068, EC 1.1.1.86). Catalysed by ketol-acid reductoisomerase: CJ739_2099.
9. (R)-2,3-Dihydroxy-3-methylpentanoate <=> (S)-3-Methyl-2-oxopentanoic acid. (R)-2,3-Dihydroxy-3-methylpentanoate <=> (S)-3-Methyl-2-oxopentanoic acid + H2O (R05070, EC 4.2.1.9). Catalysed by dihydroxy-acid dehydratase: CJ739_2096.
10. (S)-3-Methyl-2-oxopentanoic acid <=> L-Isoleucine. L-Isoleucine + 2-Oxoglutarate <=> (S)-3-Methyl-2-oxopentanoic acid + L-Glutamate (R02199, EC 2.6.1.42). Catalysed by branched-chain amino acid aminotransferase: CJ739_2797, CJ739_3923.

[Histidine biosynthesis, PRPP => histidine (module M00026, complete in this genome)]
1. 5-Phospho-alpha-D-ribose 1-diphosphate <=> 1-(5-Phospho-D-ribosyl)-ATP. 1-(5-Phospho-D-ribosyl)-ATP + Diphosphate <=> ATP + 5-Phospho-alpha-D-ribose 1-diphosphate (R01071, EC 2.4.2.17). Catalysed by ATP phosphoribosyltransferase: CJ739_3453.
2. 1-(5-Phospho-D-ribosyl)-ATP <=> Phosphoribosyl-AMP. 1-(5-Phospho-D-ribosyl)-ATP + H2O <=> Phosphoribosyl-AMP + Diphosphate (R04035, EC 3.6.1.31). Catalysed by phosphoribosyl-AMP cyclohydrolase / phosphoribosyl-ATP pyrophosphohydrolase: CJ739_3444.
3. Phosphoribosyl-AMP <=> 5-(5-Phospho-D-ribosylaminoformimino)-1-(5-phosphoribosyl)-imidazole-4-carboxamide. Phosphoribosyl-AMP + H2O <=> 5-(5-Phospho-D-ribosylaminoformimino)-1-(5-phosphoribosyl)-imidazole-4-carboxamide (R04037, EC 3.5.4.19). Catalysed by phosphoribosyl-AMP cyclohydrolase / phosphoribosyl-ATP pyrophosphohydrolase: CJ739_3444.
4. 5-(5-Phospho-D-ribosylaminoformimino)-1-(5-phosphoribosyl)-imidazole-4-carboxamide <=> N-(5'-Phospho-D-1'-ribulosylformimino)-5-amino-1-(5''-phospho-D-ribosyl)-4-imidazolecarboxamide (R04640, EC 5.3.1.16). Catalysed by phosphoribosylformimino-5-aminoimidazole carboxamide ribotide isomerase: CJ739_3446.
5. N-(5'-Phospho-D-1'-ribulosylformimino)-5-amino-1-(5''-phospho-D-ribosyl)-4-imidazolecarboxamide <=> D-erythro-1-(Imidazol-4-yl)glycerol 3-phosphate. N-(5'-Phospho-D-1'-ribulosylformimino)-5-amino-1-(5''-phospho-D-ribosyl)-4-imidazolecarboxamide + L-Glutamine <=> D-erythro-1-(Imidazol-4-yl)glycerol 3-phosphate + 1-(5'-Phosphoribosyl)-5-amino-4-imidazolecarboxamide + L-Glutamate (R04558, EC 4.3.2.10). Catalysed by imidazole glycerol-phosphate synthase subunit HisF: CJ739_3445; imidazole glycerol-phosphate synthase subunit HisH: CJ739_3448.
6. D-erythro-1-(Imidazol-4-yl)glycerol 3-phosphate <=> 3-(Imidazol-4-yl)-2-oxopropyl phosphate. D-erythro-1-(Imidazol-4-yl)glycerol 3-phosphate <=> 3-(Imidazol-4-yl)-2-oxopropyl phosphate + H2O (R03457, EC 4.2.1.19). Catalysed by imidazoleglycerol-phosphate dehydratase / histidinol-phosphatase: CJ739_3449.
7. 3-(Imidazol-4-yl)-2-oxopropyl phosphate <=> L-Histidinol phosphate. L-Histidinol phosphate + 2-Oxoglutarate <=> 3-(Imidazol-4-yl)-2-oxopropyl phosphate + L-Glutamate (R03243, EC 2.6.1.9). Catalysed by histidinol-phosphate aminotransferase: CJ739_3451.
8. L-Histidinol phosphate <=> L-Histidinol. L-Histidinol phosphate + H2O <=> L-Histidinol + Orthophosphate (R03013, EC 3.1.3.15). Catalysed by imidazoleglycerol-phosphate dehydratase / histidinol-phosphatase: CJ739_3449.
9. L-Histidinol <=> L-Histidinal. L-Histidinol + NAD+ <=> L-Histidinal + NADH + H+ (R03012, EC 1.1.1.23). Catalysed by histidinol dehydrogenase: CJ739_3452.
10. L-Histidinal <=> L-Histidine. L-Histidinal + H2O + NAD+ <=> L-Histidine + NADH + H+ (R01163, EC 1.1.1.23). Catalysed by histidinol dehydrogenase: CJ739_3452.

[Heme biosynthesis, plants and bacteria, glutamate => heme (module M00121, complete in this genome)]
1. L-Glutamate <=> L-Glutamyl-tRNA(Glu). tRNA(Glu) + L-Glutamate + ATP <=> L-Glutamyl-tRNA(Glu) + Diphosphate + AMP (R05578, EC 6.1.1.17). Catalysed by glutamyl-tRNA synthetase: CJ739_1521.
2. L-Glutamyl-tRNA(Glu) <=> (S)-4-Amino-5-oxopentanoate. L-Glutamyl-tRNA(Glu) + NADPH + H+ <=> (S)-4-Amino-5-oxopentanoate + tRNA(Glu) + NADP+ (R04109, EC 1.2.1.70). Catalysed by glutamyl-tRNA reductase: CJ739_1408.
3. (S)-4-Amino-5-oxopentanoate <=> 5-Aminolevulinate. 5-Aminolevulinate <=> (S)-4-Amino-5-oxopentanoate (R02272, EC 5.4.3.8). Catalysed by glutamate-1-semialdehyde 2,1-aminomutase: CJ739_2247.
4. 5-Aminolevulinate <=> Porphobilinogen. 2 5-Aminolevulinate <=> Porphobilinogen + 2 H2O (R00036, EC 4.2.1.24). Catalysed by porphobilinogen synthase: CJ739_1418.
5. Porphobilinogen <=> Hydroxymethylbilane. 4 Porphobilinogen + H2O <=> Hydroxymethylbilane + 4 Ammonia (R00084, EC 2.5.1.61). Catalysed by hydroxymethylbilane synthase: CJ739_1409.
6. Hydroxymethylbilane <=> Uroporphyrinogen III. Hydroxymethylbilane <=> Uroporphyrinogen III + H2O (R03165, EC 4.2.1.75). Catalysed by uroporphyrinogen-III synthase: CJ739_1161.
7. Uroporphyrinogen III <=> Coproporphyrinogen III. Uroporphyrinogen III <=> Coproporphyrinogen III + 4 CO2 (R03197, EC 4.1.1.37). Catalysed by uroporphyrinogen decarboxylase: CJ739_1412.
8. Coproporphyrinogen III <=> Protoporphyrinogen IX. Coproporphyrinogen III + Oxygen <=> Protoporphyrinogen IX + 2 CO2 + 2 H2O (R03220, EC 1.3.3.3). Catalysed by coproporphyrinogen III oxidase: CJ739_1416. Alternatively: Coproporphyrinogen III + 2 S-Adenosyl-L-methionine <=> Protoporphyrinogen IX + 2 CO2 + 2 L-Methionine + 2 5'-Deoxyadenosine (R06895, EC 1.3.98.3). Catalysed by oxygen-independent coproporphyrinogen III oxidase: CJ739_436.
9. Protoporphyrinogen IX => Protoporphyrin. Protoporphyrinogen IX + 3 Acceptor <=> Protoporphyrin + 3 Reduced acceptor (R12605, EC 1.3.99.-). Catalysed by protoporphyrinogen IX oxidase: CJ739_1400.
10. Protoporphyrin <=> Heme. Protoporphyrin + Fe2+ <=> Heme + 2 H+ (R00310, EC 4.98.1.1). Catalysed by protoporphyrin/coproporphyrin ferrochelatase: CJ739_1402.

[Lysine biosynthesis, DAP aminotransferase pathway, aspartate => lysine (module M00527, complete in this genome)]
1. L-Aspartate <=> 4-Phospho-L-aspartate. ATP + L-Aspartate <=> ADP + 4-Phospho-L-aspartate (R00480, EC 2.7.2.4). Catalysed by aspartate kinase: CJ739_1232, CJ739_1804; bifunctional aspartokinase / homoserine dehydrogenase 1: CJ739_2119, CJ739_3520.
2. 4-Phospho-L-aspartate <=> L-Aspartate 4-semialdehyde. L-Aspartate 4-semialdehyde + Orthophosphate + NADP+ <=> 4-Phospho-L-aspartate + NADPH + H+ (R02291, EC 1.2.1.11). Catalysed by aspartate-semialdehyde dehydrogenase: CJ739_1620.
3. L-Aspartate 4-semialdehyde <=> (2S,4S)-4-Hydroxy-2,3,4,5-tetrahydrodipicolinate. L-Aspartate 4-semialdehyde + Pyruvate <=> (2S,4S)-4-Hydroxy-2,3,4,5-tetrahydrodipicolinate + H2O (R10147, EC 4.3.3.7). Catalysed by 4-hydroxy-tetrahydrodipicolinate synthase: CJ739_4057.
4. (2S,4S)-4-Hydroxy-2,3,4,5-tetrahydrodipicolinate <=> 2,3,4,5-Tetrahydrodipicolinate. 2,3,4,5-Tetrahydrodipicolinate + NAD+ + H2O <=> (2S,4S)-4-Hydroxy-2,3,4,5-tetrahydrodipicolinate + NADH + H+ (R04198, EC 1.17.1.8). Catalysed by 4-hydroxy-tetrahydrodipicolinate reductase: CJ739_2356. Alternatively: 2,3,4,5-Tetrahydrodipicolinate + NADP+ + H2O <=> (2S,4S)-4-Hydroxy-2,3,4,5-tetrahydrodipicolinate + NADPH + H+ (R04199, EC 1.17.1.8). Catalysed by 4-hydroxy-tetrahydrodipicolinate reductase: CJ739_2356.
5. 2,3,4,5-Tetrahydrodipicolinate <=> LL-2,6-Diaminoheptanedioate. LL-2,6-Diaminoheptanedioate + 2-Oxoglutarate <=> 2,3,4,5-Tetrahydrodipicolinate + L-Glutamate + H2O (R07613, EC 2.6.1.83). Catalysed by LL-diaminopimelate aminotransferase: CJ739_2145.
6. LL-2,6-Diaminoheptanedioate <=> meso-2,6-Diaminoheptanedioate (R02735, EC 5.1.1.7). Catalysed by diaminopimelate epimerase: CJ739_10.
7. meso-2,6-Diaminoheptanedioate <=> L-Lysine. meso-2,6-Diaminoheptanedioate <=> L-Lysine + CO2 (R00451, EC 4.1.1.20). Catalysed by diaminopimelate decarboxylase: CJ739_2816.

[Tryptophan biosynthesis, chorismate => tryptophan (module M00023, complete in this genome)]
1. Chorismate <=> Anthranilate. Chorismate + Ammonia <=> Anthranilate + Pyruvate + H2O (R00985, EC 4.1.3.27). Catalysed by anthranilate synthase component I: CJ739_2611; anthranilate synthase component II: CJ739_2610. Alternatively: Chorismate + L-Glutamine <=> Anthranilate + Pyruvate + L-Glutamate (R00986, EC 4.1.3.27). Catalysed by anthranilate synthase component I: CJ739_2611; anthranilate synthase component II: CJ739_2610.
2. Anthranilate <=> N-(5-Phospho-D-ribosyl)anthranilate. N-(5-Phospho-D-ribosyl)anthranilate + Diphosphate <=> Anthranilate + 5-Phospho-alpha-D-ribose 1-diphosphate (R01073, EC 2.4.2.18). Catalysed by anthranilate phosphoribosyltransferase: CJ739_2608.
3. N-(5-Phospho-D-ribosyl)anthranilate <=> 1-(2-Carboxyphenylamino)-1-deoxy-D-ribulose 5-phosphate (R03509, EC 5.3.1.24). Catalysed by phosphoribosylanthranilate isomerase: CJ739_2606.
4. 1-(2-Carboxyphenylamino)-1-deoxy-D-ribulose 5-phosphate <=> Indoleglycerol phosphate. 1-(2-Carboxyphenylamino)-1-deoxy-D-ribulose 5-phosphate <=> Indoleglycerol phosphate + CO2 + H2O (R03508, EC 4.1.1.48). Catalysed by indole-3-glycerol phosphate synthase: CJ739_2607.
5. Indoleglycerol phosphate <=> L-Tryptophan. L-Serine + Indoleglycerol phosphate <=> L-Tryptophan + D-Glyceraldehyde 3-phosphate + H2O (R02722, EC 4.2.1.20). Catalysed by tryptophan synthase alpha chain: CJ739_2603; tryptophan synthase beta chain: CJ739_2605.

[Threonine biosynthesis, aspartate => homoserine => threonine (module M00018, complete in this genome)]
1. L-Aspartate <=> 4-Phospho-L-aspartate. Reaction R00480 (CJ739_1232, CJ739_1804, CJ739_2119, CJ739_3520), as in step 1 of module M00527.
2. 4-Phospho-L-aspartate <=> L-Aspartate 4-semialdehyde. Reaction R02291 (CJ739_1620), as in step 2 of module M00527.
3. L-Aspartate 4-semialdehyde <=> L-Homoserine. L-Homoserine + NAD+ <=> L-Aspartate 4-semialdehyde + NADH + H+ (R01773, EC 1.1.1.3). Catalysed by bifunctional aspartokinase / homoserine dehydrogenase 1: CJ739_2119, CJ739_3520. Alternatively: L-Homoserine + NADP+ <=> L-Aspartate 4-semialdehyde + NADPH + H+ (R01775, EC 1.1.1.3). Catalysed by bifunctional aspartokinase / homoserine dehydrogenase 1: CJ739_2119, CJ739_3520.
4. L-Homoserine <=> O-Phospho-L-homoserine. ATP + L-Homoserine <=> ADP + O-Phospho-L-homoserine (R01771, EC 2.7.1.39). Catalysed by homoserine kinase: CJ739_3521.
5. O-Phospho-L-homoserine <=> L-Threonine. O-Phospho-L-homoserine + H2O <=> L-Threonine + Orthophosphate (R01466, EC 4.2.3.1). Catalysed by threonine synthase: CJ739_3523.

[Lycopene biosynthesis, geranylgeranyl-PP => lycopene (module M00097, complete in this genome)]
1. Geranylgeranyl diphosphate <=> Prephytoene diphosphate. 2 Geranylgeranyl diphosphate <=> Diphosphate + Prephytoene diphosphate (R02065, EC 2.5.1.32). Catalysed by 15-cis-phytoene synthase: CJ739_2847.
2. Prephytoene diphosphate <=> 15-cis-Phytoene. Prephytoene diphosphate <=> Diphosphate + 15-cis-Phytoene (R04218, EC 2.5.1.32). Catalysed by 15-cis-phytoene synthase: CJ739_2847.
3. 15-cis-Phytoene <=> 15,9'-dicis-Phytofluene. Reaction R09653. No gene is listed for this step.
4. 15,9'-dicis-Phytofluene <=> 9,15,9'-tricis-zeta-Carotene. Reaction R09654. No gene is listed for this step.
5. 9,15,9'-tricis-zeta-Carotene <=> 9,9'-dicis-zeta-Carotene. Reaction R09655. No gene is listed for this step.
6. 9,9'-dicis-zeta-Carotene <=> 7,9,9'-tricis-Neurosporene. Reaction R09656. No gene is listed for this step.
7. 7,9,9'-tricis-Neurosporene <=> 7,9,7',9'-tetracis-Lycopene. Reaction R09658. No gene is listed for this step.
8. 7,9,7',9'-tetracis-Lycopene <=> Lycopene. Reaction R07512. No gene is listed for this step.
9. From the product of step 2: 15-cis-Phytoene <=> all-trans-Phytofluene. 15-cis-Phytoene + Acceptor <=> all-trans-Phytofluene + Reduced acceptor (R09692, EC 1.3.99.28, 1.3.99.29, 1.3.99.31). Catalysed by phytoene desaturase: CJ739_2848.
10. all-trans-Phytofluene <=> all-trans-zeta-Carotene. all-trans-Phytofluene + Acceptor <=> all-trans-zeta-Carotene + Reduced acceptor (R04787, EC 1.3.99.28, 1.3.99.29, 1.3.99.31). Catalysed by phytoene desaturase: CJ739_2848.
11. all-trans-zeta-Carotene <=> all-trans-Neurosporene. all-trans-zeta-Carotene + Reduced acceptor + Oxygen <=> all-trans-Neurosporene + 2 H2O + Acceptor (R04798, EC 1.3.99.26, 1.3.99.28, 1.3.99.31). Catalysed by phytoene desaturase: CJ739_2848.
12. all-trans-Neurosporene <=> Lycopene. all-trans-Neurosporene + Reduced acceptor + Oxygen <=> Lycopene + Acceptor + 2 H2O (R04800, EC 1.3.99.26, 1.3.99.31). Catalysed by phytoene desaturase: CJ739_2848.

[Leucine biosynthesis, 2-oxoisovalerate => 2-oxoisocaproate (module M00432, complete in this genome)]
1. 3-Methyl-2-oxobutanoic acid + Acetyl-CoA <=> alpha-Isopropylmalate. alpha-Isopropylmalate + CoA <=> Acetyl-CoA + 3-Methyl-2-oxobutanoic acid + H2O (R01213, EC 2.3.3.13). Catalysed by 2-isopropylmalate synthase: CJ739_2117.
2. alpha-Isopropylmalate <=> (2R,3S)-3-Isopropylmalate. alpha-Isopropylmalate <=> 2-Isopropylmaleate + H2O (R03968, EC 4.2.1.33). Catalysed by 3-isopropylmalate/(R)-2-methylmalate dehydratase large subunit: CJ739_3434; 3-isopropylmalate/(R)-2-methylmalate dehydratase small subunit: CJ739_3433. Then: (2R,3S)-3-Isopropylmalate <=> 2-Isopropylmaleate + H2O (R04001, EC 4.2.1.33). Catalysed by 3-isopropylmalate/(R)-2-methylmalate dehydratase large subunit: CJ739_3434; 3-isopropylmalate/(R)-2-methylmalate dehydratase small subunit: CJ739_3433.
3. (2R,3S)-3-Isopropylmalate => 4-Methyl-2-oxopentanoate. (2R,3S)-3-Isopropylmalate + NAD+ <=> (2S)-2-Isopropyl-3-oxosuccinate + NADH + H+ (R04426, EC 1.1.1.85). Catalysed by 3-isopropylmalate dehydrogenase: CJ739_2116, CJ739_3430. Then: 4-Methyl-2-oxopentanoate + CO2 <=> (2S)-2-Isopropyl-3-oxosuccinate (R01652). Non-enzymatic.

[dTDP-L-Rha biosynthesis, Glc-1P => dTDP-L-Rha (module M00793, complete in this genome)]
1. D-Glucose 1-phosphate <=> dTDP-glucose. dTTP + D-Glucose 1-phosphate <=> Diphosphate + dTDP-glucose (R02328, EC 2.7.7.24). Catalysed by glucose-1-phosphate thymidylyltransferase: CJ739_1459, CJ739_1502.
2. dTDP-glucose <=> dTDP-4-oxo-6-deoxy-D-glucose. dTDP-glucose <=> dTDP-4-oxo-6-deoxy-D-glucose + H2O (R06513, EC 4.2.1.46). Catalysed by dTDP-glucose 4,6-dehydratase: CJ739_1487, CJ739_1504.
3. dTDP-4-oxo-6-deoxy-D-glucose <=> dTDP-4-dehydro-beta-L-rhamnose (R06514, EC 5.1.3.13). Catalysed by dTDP-4-dehydrorhamnose 3,5-epimerase: CJ739_1501.
4. dTDP-4-dehydro-beta-L-rhamnose <=> dTDP-L-rhamnose. dTDP-L-rhamnose + NADP+ <=> dTDP-4-dehydro-beta-L-rhamnose + NADPH + H+ (R02777, EC 1.1.1.133). Catalysed by dTDP-4-dehydrorhamnose reductase: CJ739_1500.

[C10-C20 isoprenoid biosynthesis, bacteria (module M00364, complete in this genome)]
1. Dimethylallyl diphosphate + Isopentenyl diphosphate <=> Geranyl diphosphate. Dimethylallyl diphosphate + Isopentenyl diphosphate <=> Diphosphate + Geranyl diphosphate (R01658, EC 2.5.1.1). Catalysed by geranylgeranyl diphosphate synthase, type II: CJ739_1880.
2. Geranyl diphosphate + Isopentenyl diphosphate <=> trans,trans-Farnesyl diphosphate. Geranyl diphosphate + Isopentenyl diphosphate <=> Diphosphate + trans,trans-Farnesyl diphosphate (R02003, EC 2.5.1.10). Catalysed by geranylgeranyl diphosphate synthase, type II: CJ739_1880.
3. trans,trans-Farnesyl diphosphate + Isopentenyl diphosphate <=> Geranylgeranyl diphosphate. trans,trans-Farnesyl diphosphate + Isopentenyl diphosphate <=> Diphosphate + Geranylgeranyl diphosphate (R02061, EC 2.5.1.29). Catalysed by geranylgeranyl diphosphate synthase, type II: CJ739_1880.

[Riboflavin biosynthesis, plants and bacteria, GTP => riboflavin/FMN/FAD (module M00125, partly present)]
1. GTP <=> 2,5-Diamino-6-(5-phospho-D-ribosylamino)pyrimidin-4(3H)-one. GTP + 4 H2O <=> Formate + 2,5-Diamino-6-(5-phospho-D-ribosylamino)pyrimidin-4(3H)-one + 2 Orthophosphate (R00425, EC 3.5.4.25). Catalysed by 3,4-dihydroxy 2-butanone 4-phosphate synthase / GTP cyclohydrolase II: CJ739_3662.
2. 2,5-Diamino-6-(5-phospho-D-ribosylamino)pyrimidin-4(3H)-one <=> 5-Amino-6-(5'-phosphoribosylamino)uracil. 2,5-Diamino-6-(5-phospho-D-ribosylamino)pyrimidin-4(3H)-one + H2O <=> 5-Amino-6-(5'-phosphoribosylamino)uracil + Ammonia (R03459, EC 3.5.4.26). Catalysed by diaminohydroxyphosphoribosylaminopyrimidine deaminase / 5-amino-6-(5-phosphoribosylamino)uracil reductase: CJ739_4069.
3. 5-Amino-6-(5'-phosphoribosylamino)uracil <=> 5-Amino-6-(5'-phospho-D-ribitylamino)uracil. 5-Amino-6-(5'-phospho-D-ribitylamino)uracil + NADP+ <=> 5-Amino-6-(5'-phosphoribosylamino)uracil + NADPH + H+ (R03458, EC 1.1.1.193). Catalysed by diaminohydroxyphosphoribosylaminopyrimidine deaminase / 5-amino-6-(5-phosphoribosylamino)uracil reductase: CJ739_4069.
4. 5-Amino-6-(5'-phospho-D-ribitylamino)uracil <=> 5-Amino-6-(1-D-ribitylamino)uracil. Reaction R07280. No gene is listed for this step.
5. New starting compound: D-Ribulose 5-phosphate <=> L-3,4-Dihydroxybutan-2-one 4-phosphate. D-Ribulose 5-phosphate <=> L-3,4-Dihydroxybutan-2-one 4-phosphate + Formate (R07281, EC 4.1.99.12). Catalysed by 3,4-dihydroxy 2-butanone 4-phosphate synthase / GTP cyclohydrolase II: CJ739_3662.
6. 5-Amino-6-(1-D-ribitylamino)uracil + L-3,4-Dihydroxybutan-2-one 4-phosphate <=> 6,7-Dimethyl-8-(D-ribityl)lumazine. 5-Amino-6-(1-D-ribitylamino)uracil + L-3,4-Dihydroxybutan-2-one 4-phosphate <=> 6,7-Dimethyl-8-(D-ribityl)lumazine + 2 H2O + Orthophosphate (R04457, EC 2.5.1.78). Catalysed by 6,7-dimethyl-8-ribityllumazine synthase: CJ739_2346.
7. 6,7-Dimethyl-8-(D-ribityl)lumazine <=> Riboflavin. 2 6,7-Dimethyl-8-(D-ribityl)lumazine <=> Riboflavin + 5-Amino-6-(1-D-ribitylamino)uracil (R00066, EC 2.5.1.9). Catalysed by riboflavin synthase: CJ739_1607.
8. Riboflavin <=> FMN. ATP + Riboflavin <=> ADP + FMN (R00549, EC 2.7.1.26). Catalysed by riboflavin kinase / FMN adenylyltransferase: CJ739_1791.
9. FMN <=> FAD. ATP + FMN <=> Diphosphate + FAD (R00161, EC 2.7.7.2). Catalysed by riboflavin kinase / FMN adenylyltransferase: CJ739_1791.

[Menaquinone biosynthesis, chorismate (+ polyprenyl-PP) => menaquinol (module M00116, partly present)]
1. Chorismate <=> Isochorismate (R01717, EC 5.4.4.2). Catalysed by isochorismate synthase: CJ739_3632.
2. Isochorismate <=> 2-Succinyl-5-enolpyruvyl-6-hydroxy-3-cyclohexene-1-carboxylate. Isochorismate + 2-Oxoglutarate <=> 2-Succinyl-5-enolpyruvyl-6-hydroxy-3-cyclohexene-1-carboxylate + CO2 (R08165, EC 2.2.1.9). Catalysed by 2-succinyl-5-enolpyruvyl-6-hydroxy-3-cyclohexene-1-carboxylate synthase: CJ739_3631.
3. 2-Succinyl-5-enolpyruvyl-6-hydroxy-3-cyclohexene-1-carboxylate <=> (1R,6R)-6-Hydroxy-2-succinylcyclohexa-2,4-diene-1-carboxylate. Reaction R08166. No gene is listed for this step.
4. (1R,6R)-6-Hydroxy-2-succinylcyclohexa-2,4-diene-1-carboxylate <=> 2-Succinylbenzoate. 2-Succinylbenzoate + H2O <=> (1R,6R)-6-Hydroxy-2-succinylcyclohexa-2,4-diene-1-carboxylate (R04031, EC 4.2.1.113). Catalysed by o-succinylbenzoate synthase: CJ739_3309.
5. 2-Succinylbenzoate <=> 2-Succinylbenzoyl-CoA. ATP + 2-Succinylbenzoate + CoA <=> AMP + Diphosphate + 2-Succinylbenzoyl-CoA (R04030, EC 6.2.1.26). Catalysed by o-succinylbenzoate---CoA ligase: CJ739_3311.
6. 2-Succinylbenzoyl-CoA <=> 1,4-Dihydroxy-2-naphthoyl-CoA. 2-Succinylbenzoyl-CoA <=> 1,4-Dihydroxy-2-naphthoyl-CoA + H2O (R07263, EC 4.1.3.36). Catalysed by naphthoate synthase: CJ739_3306.
7. 1,4-Dihydroxy-2-naphthoyl-CoA <=> 1,4-Dihydroxy-2-naphthoate. 1,4-Dihydroxy-2-naphthoyl-CoA + H2O <=> 1,4-Dihydroxy-2-naphthoate + CoA (R07262, EC 3.1.2.28). Catalysed by 1,4-dihydroxy-2-naphthoyl-CoA hydrolase: CJ739_3633.
8. 1,4-Dihydroxy-2-naphthoate + all-trans-Polyprenyl diphosphate <=> Demethylmenaquinol. all-trans-Polyprenyl diphosphate + 1,4-Dihydroxy-2-naphthoate <=> Demethylmenaquinol + Diphosphate + CO2 (R10757, EC 2.5.1.74). Catalysed by 1,4-dihydroxy-2-naphthoate polyprenyltransferase: CJ739_3307.
9. Demethylmenaquinol <=> Menaquinol. Demethylmenaquinol + S-Adenosyl-L-methionine <=> Menaquinol + S-Adenosyl-L-homocysteine (R09736, EC 2.1.1.163). Catalysed by demethylmenaquinone methyltransferase / 2-methoxy-6-polyprenyl-1,4-benzoquinol methylase: CJ739_572.

[Siroheme biosynthesis, glutamyl-tRNA => siroheme (module M00846, partly present)]
1. L-Glutamyl-tRNA(Glu) <=> (S)-4-Amino-5-oxopentanoate. Reaction R04109 (CJ739_1408), as in step 2 of module M00121.
2. (S)-4-Amino-5-oxopentanoate <=> 5-Aminolevulinate. Reaction R02272 (CJ739_2247), as in step 3 of module M00121.
3. 5-Aminolevulinate <=> Porphobilinogen. Reaction R00036 (CJ739_1418), as in step 4 of module M00121.
4. Porphobilinogen <=> Hydroxymethylbilane. Reaction R00084 (CJ739_1409), as in step 5 of module M00121.
5. Hydroxymethylbilane <=> Uroporphyrinogen III. Reaction R03165 (CJ739_1161), as in step 6 of module M00121.
6. Uroporphyrinogen III <=> Precorrin 2. 2 S-Adenosyl-L-methionine + Uroporphyrinogen III <=> 2 S-Adenosyl-L-homocysteine + Precorrin 2 (R03194, EC 2.1.1.107). Catalysed by uroporphyrin-III C-methyltransferase: CJ739_2128.
7. Precorrin 2 <=> Sirohydrochlorin. Precorrin 2 + NAD+ <=> Sirohydrochlorin + NADH + H+ (R03947, EC 1.3.1.76). Catalysed by precorrin-2 dehydrogenase: CJ739_2129.
8. Sirohydrochlorin <=> Siroheme. Reaction R02864. No gene is listed for this step.

[Shikimate pathway, phosphoenolpyruvate + erythrose-4P => chorismate (module M00022, partly present)]
1. Phosphoenolpyruvate + D-Erythrose 4-phosphate <=> 2-Dehydro-3-deoxy-D-arabino-heptonate 7-phosphate. Reaction R01826. No gene is listed for this step.
2. 2-Dehydro-3-deoxy-D-arabino-heptonate 7-phosphate <=> 3-Dehydroquinate. 2-Dehydro-3-deoxy-D-arabino-heptonate 7-phosphate <=> 3-Dehydroquinate + Orthophosphate (R03083, EC 4.2.3.4). Catalysed by 3-dehydroquinate synthase: CJ739_3417.
3. 3-Dehydroquinate <=> 3-Dehydroshikimate. 3-Dehydroquinate <=> 3-Dehydroshikimate + H2O (R03084, EC 4.2.1.10). Catalysed by 3-dehydroquinate dehydratase II: CJ739_2941.
4. 3-Dehydroshikimate <=> Shikimate. Reaction R02413. No gene is listed for this step.
5. Shikimate <=> Shikimate 3-phosphate. ATP + Shikimate <=> ADP + Shikimate 3-phosphate (R02412, EC 2.7.1.71). Catalysed by shikimate kinase: CJ739_52.
6. Shikimate 3-phosphate <=> 5-O-(1-Carboxyvinyl)-3-phosphoshikimate. Phosphoenolpyruvate + Shikimate 3-phosphate <=> Orthophosphate + 5-O-(1-Carboxyvinyl)-3-phosphoshikimate (R03460, EC 2.5.1.19). Catalysed by 3-phosphoshikimate 1-carboxyvinyltransferase: CJ739_2155.
7. 5-O-(1-Carboxyvinyl)-3-phosphoshikimate <=> Chorismate. 5-O-(1-Carboxyvinyl)-3-phosphoshikimate <=> Chorismate + Orthophosphate (R01714, EC 4.2.3.5). Catalysed by chorismate synthase: CJ739_3280.

[Glyoxylate cycle (module M00012, partly present)]
1. Acetyl-CoA + Oxaloacetate <=> Citrate. Citrate + CoA <=> Acetyl-CoA + H2O + Oxaloacetate (R00351, EC 2.3.3.1). Catalysed by citrate synthase: CJ739_458.
2. Citrate <=> cis-Aconitate. Citrate <=> cis-Aconitate + H2O (R01325, EC 4.2.1.3). Catalysed by aconitate hydratase 2 / 2-methylisocitrate dehydratase: CJ739_2884; aconitate hydratase A / 2-methylisocitrate dehydratase: CJ739_2885.
3. cis-Aconitate <=> Isocitrate. Isocitrate <=> cis-Aconitate + H2O (R01900, EC 4.2.1.3). Catalysed by aconitate hydratase 2 / 2-methylisocitrate dehydratase: CJ739_2884; aconitate hydratase A / 2-methylisocitrate dehydratase: CJ739_2885.
4. Isocitrate <=> Glyoxylate. Reaction R00479. No gene is listed for this step.
5. Acetyl-CoA + Glyoxylate => (S)-Malate. Reaction R00472 or R00473 then R10612. No gene is listed for this step.
6. (S)-Malate <=> Oxaloacetate. (S)-Malate + NAD+ <=> Oxaloacetate + NADH + H+ (R00342, EC 1.1.1.37). Catalysed by malate dehydrogenase: CJ739_2319.

[Pantothenate biosynthesis, valine/L-aspartate => pantothenate (module M00119, partly present)]
1. L-Valine <=> 3-Methyl-2-oxobutanoic acid. Reaction R01214 (CJ739_2797, CJ739_3923), as in step 5 of module M00019.
2. 3-Methyl-2-oxobutanoic acid <=> 2-Dehydropantoate. 5,10-Methylenetetrahydrofolate + 3-Methyl-2-oxobutanoic acid + H2O <=> Tetrahydrofolate + 2-Dehydropantoate (R01226, EC 2.1.2.11). Catalysed by 3-methyl-2-oxobutanoate hydroxymethyltransferase: CJ739_3642.
3. 2-Dehydropantoate <=> (R)-Pantoate. Reaction R02472. No gene is listed for this step.
4. New starting compound: L-Aspartate <=> beta-Alanine. L-Aspartate <=> beta-Alanine + CO2 (R00489, EC 4.1.1.11). Catalysed by aspartate 1-decarboxylase: CJ739_1267.
5. (R)-Pantoate + beta-Alanine <=> Pantothenate. ATP + (R)-Pantoate + beta-Alanine <=> AMP + Diphosphate + Pantothenate (R02473, EC 6.3.2.1). Catalysed by pantoate--beta-alanine ligase: CJ739_1266.

[C5 isoprenoid biosynthesis, mevalonate pathway (module M00095, partly present)]
1. Acetyl-CoA <=> Acetoacetyl-CoA. 2 Acetyl-CoA <=> CoA + Acetoacetyl-CoA (R00238, EC 2.3.1.16, 2.3.1.9). Catalysed by acetyl-CoA C-acetyltransferase: CJ739_2955; acetyl-CoA acyltransferase: CJ739_409.
2. Acetoacetyl-CoA + Acetyl-CoA <=> (S)-3-Hydroxy-3-methylglutaryl-CoA. Reaction R01978. No gene is listed for this step.
3. (S)-3-Hydroxy-3-methylglutaryl-CoA <=> (R)-Mevalonate. Reaction R02082. No gene is listed for this step.
4. (R)-Mevalonate <=> (R)-5-Phosphomevalonate. ATP + (R)-Mevalonate <=> ADP + (R)-5-Phosphomevalonate (R02245, EC 2.7.1.36). Catalysed by mevalonate kinase: CJ739_907.
5. (R)-5-Phosphomevalonate <=> (R)-5-Diphosphomevalonate. Reaction R03245. No gene is listed for this step.
6. (R)-5-Diphosphomevalonate <=> Isopentenyl diphosphate. ATP + (R)-5-Diphosphomevalonate <=> ADP + Orthophosphate + Isopentenyl diphosphate + CO2 (R01121, EC 4.1.1.33). Catalysed by diphosphomevalonate decarboxylase: CJ739_909.
7. Isopentenyl diphosphate <=> Dimethylallyl diphosphate (R01123, EC 5.3.3.2). Catalysed by isopentenyl-diphosphate Delta-isomerase: CJ739_2714.

[Ornithine-ammonia cycle (module M00978, partly present)]
1. Ammonia <=> L-Glutamine. ATP + L-Glutamate + Ammonia <=> ADP + Orthophosphate + L-Glutamine (R00253, EC 6.3.1.2). Catalysed by glutamine synthetase: CJ739_2771, CJ739_2772.
2. L-Glutamine <=> Carbamoyl phosphate. 2 ATP + L-Glutamine + HCO3- + H2O <=> 2 ADP + Orthophosphate + L-Glutamate + Carbamoyl phosphate (R00575, EC 6.3.5.5). Catalysed by carbamoyl-phosphate synthase large subunit: CJ739_377; carbamoyl-phosphate synthase small subunit: CJ739_460.
3. Carbamoyl phosphate <=> L-Citrulline. Reaction R01398. No gene is listed for this step.
4. L-Citrulline <=> N-(L-Arginino)succinate. ATP + L-Citrulline + L-Aspartate <=> AMP + Diphosphate + N-(L-Arginino)succinate (R01954, EC 6.3.4.5). Catalysed by argininosuccinate synthase: CJ739_2103.
5. N-(L-Arginino)succinate <=> L-Arginine. N-(L-Arginino)succinate <=> Fumarate + L-Arginine (R01086, EC 4.3.2.1). Catalysed by argininosuccinate lyase: CJ739_2113.
6. L-Arginine <=> CO2 + Ammonia. Reaction R13308. No gene is listed for this step.

[Phenylalanine biosynthesis, chorismate => phenylpyruvate => phenylalanine (module M00024, partly present)]
1. Chorismate <=> Prephenate (R01715, EC 5.4.99.5). Catalysed by chorismate mutase: CJ739_2147.
2. Prephenate <=> Phenylpyruvate. Prephenate <=> Phenylpyruvate + H2O + CO2 (R01373, EC 4.2.1.51). Catalysed by prephenate dehydratase: CJ739_2144.
3. Phenylpyruvate <=> L-Phenylalanine. L-Phenylalanine + 2-Oxoglutarate <=> Phenylpyruvate + L-Glutamate (R00694, EC 2.6.1.1, 2.6.1.9). Catalysed by aspartate aminotransferase: CJ739_553, CJ739_764; histidinol-phosphate aminotransferase: CJ739_3451.

[Trehalose biosynthesis, D-glucose-1P => trehalose (module M00565, partly present)]
1. D-Glucose 1-phosphate <=> ADP-glucose. ATP + D-Glucose 1-phosphate <=> Diphosphate + ADP-glucose (R00948, EC 2.7.7.27). Catalysed by glucose-1-phosphate adenylyltransferase: CJ739_1575.
2. ADP-glucose <=> Amylose. ADP-glucose + Amylose <=> ADP + Amylose (R02421, EC 2.4.1.21). Catalysed by starch synthase: CJ739_1265, CJ739_1576.
3. Amylose <=> Starch (R02110, EC 2.4.1.18). Catalysed by 1,4-alpha-glucan branching enzyme: CJ739_1574.
4. Starch <=> Maltodextrin. Reaction R11261. No gene is listed for this step.
5. Maltodextrin <=> 1-alpha-D-[(1->4)-alpha-D-Glucosyl](n-1)-alpha-D-glucopyranoside. Reaction R01824. No gene is listed for this step.
6. 1-alpha-D-[(1->4)-alpha-D-Glucosyl](n-1)-alpha-D-glucopyranoside <=> alpha,alpha-Trehalose. Reaction R11256. No gene is listed for this step.

[Zeaxanthin biosynthesis, lycopene => beta-carotene => zeaxanthin (module M01045, partly present)]
1. Lycopene <=> gamma-Carotene. Reaction R05341. No gene is listed for this step.
2. gamma-Carotene <=> beta-Carotene. Reaction R03824. No gene is listed for this step.
3. beta-Carotene <=> beta-Cryptoxanthin. beta-Carotene + 2 Reduced ferredoxin + H+ + Oxygen <=> beta-Cryptoxanthin + 2 Oxidized ferredoxin + H2O (R07558, EC 1.14.15.24). Catalysed by beta-carotene 3-hydroxylase: CJ739_2846.
4. beta-Cryptoxanthin <=> Zeaxanthin. beta-Cryptoxanthin + 2 Reduced ferredoxin + H+ + Oxygen <=> Zeaxanthin + 2 Oxidized ferredoxin + H2O (R07559, EC 1.14.15.24). Catalysed by beta-carotene 3-hydroxylase: CJ739_2846.

[Further reactions]
3-Oxo-OPC8-CoA <=> OPC6-CoA. OPC6-CoA + Acetyl-CoA <=> CoA + 3-Oxo-OPC8-CoA (R07891, EC 2.3.1.16). Catalysed by acetyl-CoA acyltransferase: CJ739_409.
3-Oxo-OPC6-CoA <=> OPC4-CoA. OPC4-CoA + Acetyl-CoA <=> CoA + 3-Oxo-OPC6-CoA (R07895, EC 2.3.1.16). Catalysed by acetyl-CoA acyltransferase: CJ739_409.
3-Oxo-OPC4-CoA <=> (+)-7-Isojasmonic acid CoA. (+)-7-Isojasmonic acid CoA + Acetyl-CoA <=> CoA + 3-Oxo-OPC4-CoA (R07899, EC 2.3.1.16). Catalysed by acetyl-CoA acyltransferase: CJ739_409.
(S)-3-Hydroxy-3-methylglutaryl-CoA <=> (R)-Mevalonate. (R)-Mevalonate + CoA + 2 NAD+ <=> (S)-3-Hydroxy-3-methylglutaryl-CoA + 2 NADH + 2 H+ (R02081, EC 1.1.1.88). Catalysed by hydroxymethylglutaryl-CoA reductase: CJ739_2286.
Hydrogen peroxide <=> Oxygen. 2 Hydrogen peroxide <=> Oxygen + 2 H2O (R00009, EC 1.11.1.6). Catalysed by catalase: CJ739_211.
Glycine <=> L-Serine. 5,10-Methylenetetrahydrofolate + Glycine + H2O <=> Tetrahydrofolate + L-Serine (R00945, EC 2.1.2.1). Catalysed by glycine hydroxymethyltransferase: CJ739_3763.
Glycine <=> Ammonia. Glycine + Tetrahydrofolate + NAD+ <=> 5,10-Methylenetetrahydrofolate + Ammonia + CO2 + NADH + H+ (R01221, EC 1.4.1.27). Catalysed by glycine cleavage system P protein (glycine dehydrogenase): CJ739_837; dihydrolipoyl dehydrogenase: CJ739_2942, CJ739_3955; glycine cleavage system T protein (aminomethyltransferase): CJ739_3524; glycine cleavage system H protein: CJ739_1972.
2-Methoxy-6-all-trans-polyprenyl-1,4-benzoquinol <=> 5-Methoxy-2-methyl-3-(all-trans-polyprenyl)benzene-1,4-diol. S-Adenosyl-L-methionine + 2-Methoxy-6-all-trans-polyprenyl-1,4-benzoquinol <=> S-Adenosyl-L-homocysteine + 5-Methoxy-2-methyl-3-(all-trans-polyprenyl)benzene-1,4-diol (R09737, EC 2.1.1.201). Catalysed by demethylmenaquinone methyltransferase / 2-methoxy-6-polyprenyl-1,4-benzoquinol methylase: CJ739_572.
3,4-Dihydroxy-L-phenylalanine <=> 4,5-seco-Dopa. 3,4-Dihydroxy-L-phenylalanine + Oxygen <=> 4,5-seco-Dopa (R08836, EC 1.13.11.-). Catalysed by 4,5-DOPA dioxygenase extradiol: CJ739_201.
D-Fructose 6-phosphate <=> D-Mannose 6-phosphate. D-Mannose 6-phosphate <=> D-Fructose 6-phosphate (R00772, EC 5.3.1.8). Catalysed by mannose-6-phosphate isomerase: CJ739_2716.
D-Mannose 6-phosphate <=> D-Mannose 1-phosphate (R01818, EC 5.4.2.8). Catalysed by phosphomannomutase: CJ739_3570.
D-Mannose 1-phosphate <=> GDP-mannose. GTP + D-Mannose 1-phosphate <=> Diphosphate + GDP-mannose (R00885, EC 2.7.7.13). Catalysed by mannose-1-phosphate guanylyltransferase: CJ739_846.
D-Glyceraldehyde 3-phosphate + Pyruvate <=> 1-Deoxy-D-xylulose 5-phosphate. Pyruvate + D-Glyceraldehyde 3-phosphate <=> 1-Deoxy-D-xylulose 5-phosphate + CO2 (R05636, EC 2.2.1.7). Catalysed by 1-deoxy-D-xylulose-5-phosphate synthase: CJ739_1869.
